PS_utrecht_gapfilled_RCH2-Succinate (NJPBioInfoProjects/bf768_final_project_psimiae_database): D-Arginine and D-ornithine metabolism
Organism: an organism or community that the file does not name
3 reactions.
The model file names no subsystems; reactions are grouped by the subsystem or pathway that their identifiers have in BiGG, VMH, KEGG or MetaCyc, so a group may be only a fragment of its pathway.

1. D-threo-2,4-diaminopentanoate:NAD+ oxidoreductase (deaminating) (rxn02930_c0), EC 1.4.1.12
   2-Amino-4-oxopentanoate + NADH + NH3 + H+ -> H2O + 2,4-Diaminopentanoate + NAD  (cytosol)

2. D-Ornithine 4,5-aminomutase (rxn01780_c0), EC 5.4.3.5
   2,4-Diaminopentanoate -> D-Ornithine  (cytosol)

3. ornithine racemase (rxn00472_c0), EC 5.1.1.9, 5.1.1.10, 5.1.1.12
   D-Ornithine -> Ornithine  (cytosol)